One subsystem of AGORA2 Staphylococcus aureus subsp aureus 120, a genome-scale metabolic model of Staphylococcus aureus subsp aureus 120, version 2.01: 74 reactions and 32 genes.

1. CDP-glycerol polyglycerophosphate glycerophosphotransferase
   N-Acetyl-beta-D-mannosaminyl-1,4-N-acetyl-D- glucosaminyldiphosphoundecaprenol + 45 CDPglycerol <=> 45 CMP + 45 H+ + Prenol-45n teichoic acid  (cytosol)
   Genes: unknown gene and B703_RS0106770

2. D-alanine-polyphosphoribitol ligase
   45 D-alanine + 45 ATP + Prenol-45n teichoic acid => 45 AMP + 45 H2O + 45 Diphosphate + Prenol-45n teichoic acid-alanine substituted  (cytosol)
   Genes: B703_RS0105725 and B703_RS0105730 and B703_RS0105735 and B703_RS0105740

3. Teichoic acid D-alanine substituted export
   Peptidoglycan polymer (n-1 subunits) + Prenol-45n teichoic acid-alanine substituted <=> glycerol teichoic acid (n=45), linked, D-ala substituted + Undecaprenyl phosphate  (cytosol)
   Genes: (B703_RS0106760 or B703_RS0110350) and (B703_RS0110345 or B703_RS0106765)

4. UDP-N-acetylglucosamine:undecaprenylphosphate N-acetylglucosamine -1-phosphate transferase, EC 2.7.8.33
   UDP-N-acetyl-alpha-D-glucosamine(2-) + Undecaprenyl phosphate => UMP + Undecaprenyl diphospho N-acetyl-glucosamine  (cytosol)
   Genes: B703_RS0107355

5. Minor teichoic acid synthesis (n=30)
   H2O + 30 UDP-N-acetyl-D-galactosamine(2-) + 30 UDPglucose <=> minor teichoic acid (acetylgalactosamine glucose phosphate, n=30) + 30 UDP + 30 UMP  (cytosol)

6. teichuronic acid n=45 unlinked GalNAc-GlcA repeated
   45 UDP-N-acetyl-D-galactosamine(2-) + 45 UDP-D-glucuronate <=> 45 H+ + teichuronic acid (GlcA + GalNac, 45 repeating unit) + 45 UDP + 45 UMP  (cytosol)
   Genes: unknown genes and B703_RS0108005 and unknown genes

7. phospho-N-acetylmuramoyl-pentapeptide-transferase (gamma-glutamate), EC 2.7.8.13
   UDP-N-acetylmuramoyl-L-alanyl-gamma-D-glutamyl-L-lysyl-D-alanyl-D-alanine + Undecaprenyl phosphate => Undecaprenyl-diphospho-N-acetylmuramoyl-L-alanyl-gamma-D-glutamyl-L-lysyl-D-alanyl-D-alanine + UMP  (cytosol)
   Genes: B703_RS0100255

8. UDP-N-acetylglucosamine-N-acetylmuramyl-(pentapeptide)pyrophosphoryl-undecaprenol N-acetylglucosamine transferase, EC 2.4.1.227
   Undecaprenyl-diphospho-N-acetylmuramoyl-L-alanyl-gamma-D-glutamyl-L-lysyl-D-alanyl-D-alanine + UDP-N-acetyl-alpha-D-glucosamine(2-) => H+ + Undecaprenyl-diphospho-N-acetylmuramoyl-(N-acetylglucosamine)-L-alanyl-gamma-D-glutamyl-L-lysyl-D-alanyl-D-alanine + UDP  (cytosol)
   Genes: B703_RS0112315

9. glutamine synthetase (uaaGgla), EC 6.3.1.2
   ATP + Ammonium + Undecaprenyl-diphospho-N-acetylmuramoyl-(N-acetylglucosamine)-L-alanyl-gamma-D-glutamyl-L-lysyl-D-alanyl-D-alanine => ADP + H+ + phosphate + Undecaprenyl-diphospho-N-acetylmuramoyl-(N-acetylglucosamine)-L-alanyl-D-isoglutaminyl-L-lysyl-D-alanyl-D-alanine  (cytosol)
   Genes: B703_RS0103745

10. phospho-N-acetylmuramoyl-pentapeptide-transferase (meso-2,6-diaminopimelate), EC 2.7.8.13
   Undecaprenyl phosphate + UDP-N-acetylmuramoyl-L-alanyl-D-glutamyl-meso-2,6-diaminopimeloyl-D-alanyl-D-alanine => Undecaprenyl-diphospho-N-acetylmuramoyl-L-alanyl-D-glutamyl-meso-2,6-diaminopimeloyl-D-alanyl-D-alanine + UMP  (cytosol)
   Genes: B703_RS0100255

11. UDP-N-acetylglucosamine-N-acetylmuramyl-(pentapeptide)pyrophosphoryl-undecaprenol N-acetylglucosamine transferase, EC 2.4.1.227
   UDP-N-acetyl-alpha-D-glucosamine(2-) + Undecaprenyl-diphospho-N-acetylmuramoyl-L-alanyl-D-glutamyl-meso-2,6-diaminopimeloyl-D-alanyl-D-alanine => H+ + Undecaprenyl-diphospho-N-acetylmuramoyl-(N-acetylglucosamine)-L-ala-D-glu-meso-2,6-diaminopimeloyl-D-ala-D-ala + UDP  (cytosol)
   Genes: B703_RS0112315

12. glutamine synthetase (uaagmda), EC 6.3.1.2
   ATP + Ammonium + Undecaprenyl-diphospho-N-acetylmuramoyl-(N-acetylglucosamine)-L-ala-D-glu-meso-2,6-diaminopimeloyl-D-ala-D-ala => ADP + H+ + phosphate + Undecaprenyl-diphospho-N-acetylmuramoyl-(N-acetylglucosamine)-L-alanyl-D-glutaminyl-meso-2,6-diaminopimeloyl-D-alanyl-D-alanine  (cytosol)
   Genes: B703_RS0103745

13. Peptidoglycan subunit synthesis
   Peptidoglycan polymer (n-1 subunits) + H+ + Undecaprenyl-diphospho-N-acetylmuramoyl-(N-acetylglucosamine)-L-ala-D-glu-meso-2,6-diaminopimeloyl-D-ala-D-ala => Peptidoglycan polymer (n subunits) + CO2 + Undecaprenyl diphosphate  (cytosol)
   Genes: B703_RS0103970 or B703_RS0112130

14. undecaprenyl-diphosphatase, EC 3.6.1.27
   H2O + Undecaprenyl diphosphate => H+ + phosphate + Undecaprenyl phosphate  (cytosol)
   Genes: B703_RS0113405 or B703_RS0107010

15. Teichoic acid glucose substituted export
   Peptidoglycan polymer (n-1 subunits) + Prenol-45n teichoic acid-glucose substituted <=> glycerol teichoic acid (n=45), linked, glucose substituted + Undecaprenyl phosphate  (cytosol)
   Genes: (B703_RS0106760 or B703_RS0110350) and (B703_RS0106765 or B703_RS0110345)

16. Teichoic acid unsubstituted export
   Peptidoglycan polymer (n-1 subunits) + Prenol-45n teichoic acid <=> glycerol teichoic acid (n=45), linked, unsubstituted + Undecaprenyl phosphate  (cytosol)
   Genes: (B703_RS0106760 or B703_RS0110350) and (B703_RS0106765 or B703_RS0110345)

17. Polyglycerol-phosphate alpha-glucosyltransferase
   Prenol-45n teichoic acid + 45 UDPglucose <=> 45 H+ + Prenol-45n teichoic acid-glucose substituted + 45 UDP  (cytosol)
   Genes: B703_RS0106370 or B703_RS14600 or B703_RS0106365

18. glucosamine-1-phosphate N-acetyltransferase, EC 2.3.1.157
   Acetyl-CoA + D-Glucosamine 1-phosphate => N-Acetyl-D-glucosamine 1-phosphate + CoA + H+  (cytosol)
   Genes: 1221451.3.811_5_4.peg

19. glutamine synthetase (uaaAgld), EC 6.3.1.2
   ATP + Ammonium + Undecaprenyl-diphospho-N-acetylmuramoyl-(N-acetylglucosamine)-L-alanyl-D-glutamyl-L-lysyl-D-alanyl-D-alanine => ADP + H+ + phosphate + Undecaprenyl-diphospho-N-acetylmuramoyl-(N-acetylglucosamine)-L-alanyl-D-glutaminyl-L-lysyl-D-alanyl-D-alanine  (cytosol)
   Genes: B703_RS0103745

20. Hexadecanoyl(palmitoyl)-glycerol-3-phosphate O-acyltransferase
   Glycerol 3-phosphate + fa6coa,Iso-C16:0 CoA Isohexadecanoyl-CoA <=> 1-hexadecanoyl-sn-glycerol 3-phosphate + CoA  (cytosol)
   Genes: B703_RS0100490 and B703_RS0103445

21. isoheptadecanoyl-UDP-glucosyltransferase (monoglucosyl)
   1,2-Diisoheptadecanoyl-sn-glycerol + UDPglucose <=> H+ + Monoglucosyl-1,2 diisoheptadecanoylglycerol + UDP  (cytosol)
   Genes: B703_RS0105315

22. isoheptadecanoyl-UDP-glucosyltransferase (diglucosyl)
   Monoglucosyl-1,2 diisoheptadecanoylglycerol + UDPglucose <=> Diglucosyl-1,2 diisoheptadecanoylglycerol + H+ + UDP  (cytosol)
   Genes: B703_RS0105315

23. isoheptadecanoyl-lipoteichoic acid synthesis (n=24), linked, unsubstituted, EC 2.7.8.12
   24 CDPglycerol + Diglucosyl-1,2 diisoheptadecanoylglycerol <=> 24 CMP + 24 H+ + Isoheptadecanoyllipoteichoic acid (n=24), linked, unsubstituted  (cytosol)

24. Isoheptadecanoyl-lipoteichoic acid synthesis n=24 linked glucose substituted
   Isoheptadecanoyllipoteichoic acid (n=24), linked, unsubstituted + 24 UDPglucose <=> 24 H+ + Isoheptadecanoyllipoteichoic acid (n=24), linked, glucose substituted + 24 UDP  (cytosol)
   Genes: B703_RS0106365 or B703_RS14600 or B703_RS0106370

25. Isoheptadecanoyl-lipoteichoic acid synthesis n=24 unlinked D-alanine substituted
   24 D-alanine + 24 ATP + Isoheptadecanoyllipoteichoic acid (n=24), linked, unsubstituted => 24 AMP + 24 H2O + Isoheptadecanoyllipoteichoic acid (n=24), linked, D-alanine substituted + 24 Diphosphate  (cytosol)
   Genes: B703_RS0105725

26. isoheptadecanoyl-lipoteichoic acid synthesis (n=24), linked, N-acetylglucosamine substituted, EC 2.7.8.-
   Isoheptadecanoyllipoteichoic acid (n=24), linked, unsubstituted + 24 UDP-N-acetyl-alpha-D-glucosamine(2-) <=> 24 H+ + Isoheptadecanoyllipoteichoic acid (n=24), linked, N-acetyl-D-glucosamine + 24 UDP  (cytosol)
   Genes: B703_RS0107355

27. isopentadecanoyl-UDP-glucosyltransferase (monoglucosyl)
   1,2-Diisopentadecanoyl-sn-glycerol + UDPglucose <=> H+ + Monoglucosyl-1,2 diisopentadecanoylglycerol + UDP  (cytosol)
   Genes: B703_RS0105315

28. isopentadecanoyl-UDP-glucosyltransferase (diglucosyl)
   Monoglucosyl-1,2 diisopentadecanoylglycerol + UDPglucose <=> Diglucosyl-1,2 diisopentadecanoylglycerol + H+ + UDP  (cytosol)
   Genes: B703_RS0105315

29. isotetradecanoyl-UDP-glucosyltransferase (monoglucosyl)
   1,2-Diisotetradecanoyl-sn-glycerol + UDPglucose <=> H+ + Monoglucosyl-1,2 diisotetradecanoylglycerol + UDP  (cytosol)
   Genes: B703_RS0105315

30. isotetradecanoyl-UDP-glucosyltransferase (diglucosyl)
   Monoglucosyl-1,2 diisotetradecanoylglycerol + UDPglucose <=> Diglucosyl-1,2 diisotetradecanoylglycerol + H+ + UDP  (cytosol)
   Genes: B703_RS0105315

31. isohexadecanoyl-UDP-glucosyltransferase (monoglucosyl)
   1,2-Diisohexadecanoyl-sn-glycerol + UDPglucose <=> H+ + Monoglucosyl-1,2 diisohexadecanoylglycerol + UDP  (cytosol)
   Genes: B703_RS0105315

32. isohexadecanoyl-UDP-glucosyltransferase (diglucosyl)
   Monoglucosyl-1,2 diisohexadecanoylglycerol + UDPglucose <=> Diglucosyl-1,2 diisohexadecanoylglycerol + H+ + UDP  (cytosol)
   Genes: B703_RS0105315

33. Myristoyl-UDP-glucosyltransferase monoglucosyl
   1,2-Diacyl-sn-glycerol (ditetradecanoyl, n-C14:0) + UDPglucose <=> H+ + Monoglucosyl-1,2 dimyristoylglycerol + UDP  (cytosol)
   Genes: B703_RS0105315

34. Myristoyl-UDP-glucosyltransferase diglucosyl
   Monoglucosyl-1,2 dimyristoylglycerol + UDPglucose <=> Diglucosyl-1,2 dimyristoylglycerol + H+ + UDP  (cytosol)
   Genes: B703_RS0105315

35. phosphoglucosamine mutase, EC 5.4.2.10
   D-Glucosamine 1-phosphate <=> D-Glucosamine 6-phosphate  (cytosol)
   Genes: 1221451.3.1762_3.peg or 1221451.3.2555_3.peg

36. Palmitoyl-UDP-glucosyltransferase monoglucosyl
   1,2-Diacyl-sn-glycerol (dihexadecanoyl, n-C16:0) + UDPglucose <=> H+ + Monoglucosyl-1,2 dipalmitoylglycerol + UDP  (cytosol)
   Genes: B703_RS0105315

37. Palmitoyl-UDP-glucosyltransferase diglucosyl
   Monoglucosyl-1,2 dipalmitoylglycerol + UDPglucose <=> Diglucosyl-1,2 dipalmitoylglycerol + H+ + UDP  (cytosol)
   Genes: B703_RS0105315

38. Stearoyl-glycerol-3-phosphate O-acyltransferase
   Glycerol 3-phosphate + Stearoyl-CoA (n-C18:0CoA) => 1-octadecanoyl-sn-glycerol 3-phosphate + CoA  (cytosol)
   Genes: B703_RS0100490 and B703_RS0103445

39. Stearoyl-UDP-glucosyltransferase monoglucosyl
   1,2-Diacyl-sn-glycerol (dioctadecanoyl, n-C18:0) + UDPglucose => H+ + Monoglucosyl-1,2 distearoylglycerol + UDP  (cytosol)
   Genes: B703_RS0105315

40. Stearoyl-UDP-glucosyltransferase diglucosyl
   Monoglucosyl-1,2 distearoylglycerol + UDPglucose => Diglucosyl-1,2 distearoylglycerol + H+ + UDP  (cytosol)
   Genes: B703_RS0105315

41. stearoyl-lipoteichoic acid synthesis (n=24), linked, unsubstituted, EC 2.7.8.12
   24 CDPglycerol + Diglucosyl-1,2 distearoylglycerol <=> 24 CMP + 24 H+ + Stearoyllipoteichoic acid (n=24), linked, unsubstituted  (cytosol)

42. Stearoyl-lipoteichoic acsd synthesis n=24 linked glucose substituted
   Stearoyllipoteichoic acid (n=24), linked, unsubstituted + 24 UDPglucose <=> 24 H+ + Stearoyllipoteichoic acid (n=24), linked, glucose substituted + 24 UDP  (cytosol)
   Genes: B703_RS0106365 or B703_RS0106370 or B703_RS14600

43. Stearoyl-lipoteichoic acid synthesis n=24 unlinked D-alanine substituted
   24 D-alanine + 24 ATP + Stearoyllipoteichoic acid (n=24), linked, unsubstituted => 24 AMP + 24 H2O + 24 Diphosphate + Stearoyllipoteichoic acid (n=24), linked, D-alanine substituted  (cytosol)
   Genes: B703_RS0105725

44. stearoyl-lipoteichoic acid synthesis (n=24), linked, N-acetylglucosamine substituted, EC 2.7.8.-
   Stearoyllipoteichoic acid (n=24), linked, unsubstituted + 24 UDP-N-acetyl-alpha-D-glucosamine(2-) <=> 24 H+ + Stearoyllipoteichoic acid (n=24), linked, N-acetyl-D-glucosamine + 24 UDP  (cytosol)
   Genes: B703_RS0107355

45. Tetradecanoyl-CoA(myristoyl)-glycerol-3-phosphate O-acyltransferase
   Glycerol 3-phosphate + Tetradecanoyl-CoA (n-C14:0CoA) <=> 1-tetradecanoyl-sn-glycerol 3-phosphate + CoA  (cytosol)
   Genes: B703_RS0103445 and B703_RS0100490

46. anteisoheptadecanoyl-lipoteichoic acid synthesis (n=24), linked, unsubstituted, EC 2.7.8.12
   24 CDPglycerol + Diglucosyl-1,2 dianteisoheptadecanoylglycerol <=> Anteisoheptadecanoyllipoteichoic acid (n=24), linked, unsubstituted + 24 CMP + 24 H+  (cytosol)

47. Anteisoheptadecanoyl-lipoteichoic acid synthesis n=24 linked glucose substituted
   Anteisoheptadecanoyllipoteichoic acid (n=24), linked, unsubstituted + 24 UDPglucose <=> Anteisoheptadecanoyllipoteichoic acid (n=24), linked, glucose substituted + 24 H+ + 24 UDP  (cytosol)
   Genes: B703_RS0106365 or B703_RS0106370 or B703_RS14600

48. Anteisoheptadecanoyl-lipoteichoic acid synthesis n=24 unlinked D-alanine substituted
   Anteisoheptadecanoyllipoteichoic acid (n=24), linked, unsubstituted + 24 D-alanine + 24 ATP => Anteisoheptadecanoyllipoteichoic acid (n=24), linked, D-alanine substituted + 24 AMP + 24 H2O + 24 Diphosphate  (cytosol)
   Genes: B703_RS0105725

49. anteisoheptadecanoyl-lipoteichoic acid synthesis (n=24), linked, N-acetylglucosamine substituted, EC 2.7.8.-
   Anteisoheptadecanoyllipoteichoic acid (n=24), linked, unsubstituted + 24 UDP-N-acetyl-alpha-D-glucosamine(2-) <=> Anteisoheptadecanoyllipoteichoic acid (n=24), linked, N-acetyl-D-glucosamine + 24 H+ + 24 UDP  (cytosol)
   Genes: B703_RS0107355

50. Myristoyl-lipoteichoic acid synthesis n=24 linked glucose substituted
   Myristoyllipoteichoic acid (n=24), linked, unsubstituted + 24 UDPglucose <=> 24 H+ + Myristoyllipoteichoic acid (n=24), linked, glucose substituted + 24 UDP  (cytosol)
   Genes: B703_RS0106365 or B703_RS14600 or B703_RS0106370

51. Palmitoyl-lipoteichoic acid synthesis n=24 linked glucose substituted
   Palmitoyllipoteichoic acid (n=24), linked, unsubstituted + 24 UDPglucose <=> 24 H+ + Palmitoyllipoteichoic acid (n=24), linked, glucose substituted + 24 UDP  (cytosol)
   Genes: B703_RS0106365 or B703_RS14600 or B703_RS0106370

52. Anteisopentadecanoyl-lipoteichoic acid synthesis n=24 linked glucose substituted
   Anteisopentadecanoyllipoteichoic acid (n=24), linked, unsubstituted + 24 UDPglucose <=> Anteisopentadecanoyllipoteichoic acid (n=24), linked, glucose substituted + 24 H+ + 24 UDP  (cytosol)
   Genes: B703_RS0106365 or B703_RS14600 or B703_RS0106370

53. Isotetradecanoyl-lipoteichoic acid synthesis n=24 linked glucose substituted
   Isotetradecanoyllipoteichoic acid (n=24), linked, unsubstituted + 24 UDPglucose <=> 24 H+ + Isotetradecanoyllipoteichoic acid (n=24), linked, glucose substituted + 24 UDP  (cytosol)
   Genes: B703_RS14600 or B703_RS0106370 or B703_RS0106365

54. Isopentadecanoyl-lipoteichoic acid synthesis n=24 linked glucose substituted
   Isopentadecanoyllipoteichoic acid (n=24), linked, unsubstituted + 24 UDPglucose <=> 24 H+ + Isopentadecanoyllipoteichoic acid (n=24), linked, glucose substituted + 24 UDP  (cytosol)
   Genes: B703_RS0106365 or B703_RS0106370 or B703_RS14600

55. Isohexadecanoyl-lipoteichoic acid synthesis n=24 linked glucose substituted
   Isohexadecanoyllipoteichoic acid (n=24), linked, unsubstituted + 24 UDPglucose <=> 24 H+ + Isohexadecanoyllipoteichoic acid (n=24), linked, glucose substituted + 24 UDP  (cytosol)
   Genes: B703_RS0106365 or B703_RS14600 or B703_RS0106370

56. Myristoyl-lipoteichoic acid synthesis n=24 unlinked D-alanine substituted
   24 D-alanine + 24 ATP + Myristoyllipoteichoic acid (n=24), linked, unsubstituted => 24 AMP + 24 H2O + Myristoyllipoteichoic acid (n=24), linked, D-alanine substituted + 24 Diphosphate  (cytosol)
   Genes: B703_RS0105725

57. Palmitoyl-lipoteichoic acid synthesis n=24 unlinked D-alanine substituted
   24 D-alanine + 24 ATP + Palmitoyllipoteichoic acid (n=24), linked, unsubstituted => 24 AMP + 24 H2O + Palmitoyllipoteichoic acid (n=24), linked, D-alanine substituted + 24 Diphosphate  (cytosol)
   Genes: B703_RS0105725

58. Anteisopentadecanoyl-lipoteichoic acid synthesis n=24 unlinked D-alanine substituted
   Anteisopentadecanoyllipoteichoic acid (n=24), linked, unsubstituted + 24 D-alanine + 24 ATP => Anteisopentadecanoyllipoteichoic acid (n=24), linked, D-alanine substituted + 24 AMP + 24 H2O + 24 Diphosphate  (cytosol)
   Genes: B703_RS0105725

59. Isotetradecanoyl-lipoteichoic acid synthesis n=24 unlinked D-alanine substituted
   24 D-alanine + 24 ATP + Isotetradecanoyllipoteichoic acid (n=24), linked, unsubstituted => 24 AMP + 24 H2O + Isotetradecanoyllipoteichoic acid (n=24), linked, D-alanine substituted + 24 Diphosphate  (cytosol)
   Genes: B703_RS0105725

60. Isopentadecanoyl-lipoteichoic acid synthesis n=24 unlinked D-alanine substituted
   24 D-alanine + 24 ATP + Isopentadecanoyllipoteichoic acid (n=24), linked, unsubstituted => 24 AMP + 24 H2O + Isopentadecanoyllipoteichoic acid (n=24), linked, D-alanine substituted + 24 Diphosphate  (cytosol)
   Genes: B703_RS0105725

61. Isohexadecanoyl-lipoteichoic acid synthesis n=24 unlinked D-alanine substituted
   24 D-alanine + 24 ATP + Isohexadecanoyllipoteichoic acid (n=24), linked, unsubstituted => 24 AMP + 24 H2O + Isohexadecanoyllipoteichoic acid (n=24), linked, D-alanine substituted + 24 Diphosphate  (cytosol)
   Genes: B703_RS0105725

62. myristoyl-lipoteichoic acid synthesis (n=24), linked, N-acetylglucosamine substituted, EC 2.7.8.-
   Myristoyllipoteichoic acid (n=24), linked, unsubstituted + 24 UDP-N-acetyl-alpha-D-glucosamine(2-) <=> 24 H+ + Myristoyllipoteichoic acid (n=24), linked, N-acetyl-D-glucosamine + 24 UDP  (cytosol)
   Genes: B703_RS0107355

63. palmitoyl-lipoteichoic acid synthesis (n=24), linked, N-acetylglucosamine substituted, EC 2.7.8.-
   Palmitoyllipoteichoic acid (n=24), linked, unsubstituted + 24 UDP-N-acetyl-alpha-D-glucosamine(2-) <=> 24 H+ + Palmitoyllipoteichoic acid (n=24), linked, N-acetyl-D-glucosamine + 24 UDP  (cytosol)
   Genes: B703_RS0107355

64. anteisopentadecanoyl-lipoteichoic acid synthesis (n=24), linked, N-acetylglucosamine substituted, EC 2.7.8.-
   Anteisopentadecanoyllipoteichoic acid (n=24), linked, unsubstituted + 24 UDP-N-acetyl-alpha-D-glucosamine(2-) <=> Anteisopentadecanoyllipoteichoic acid (n=24), linked, N-acetyl-D-glucosamine + 24 H+ + 24 UDP  (cytosol)
   Genes: B703_RS0107355

65. isotetradecanoyl-lipoteichoic acid synthesis (n=24), linked, N-acetylglucosamine substituted, EC 2.7.8.-
   Isotetradecanoyllipoteichoic acid (n=24), linked, unsubstituted + 24 UDP-N-acetyl-alpha-D-glucosamine(2-) <=> 24 H+ + Isotetradecanoyllipoteichoic acid (n=24), linked, N-acetyl-D-glucosamine + 24 UDP  (cytosol)
   Genes: B703_RS0107355

66. isopentadecanoyl-lipoteichoic acid synthesis (n=24), linked, N-acetylglucosamine substituted, EC 2.7.8.-
   Isopentadecanoyllipoteichoic acid (n=24), linked, unsubstituted + 24 UDP-N-acetyl-alpha-D-glucosamine(2-) <=> 24 H+ + Isopentadecanoyllipoteichoic acid (n=24), linked, N-acetyl-D-glucosamine + 24 UDP  (cytosol)
   Genes: B703_RS0107355

67. isohexadecanoyl-lipoteichoic acid synthesis (n=24), linked, N-acetylglucosamine substituted, EC 2.7.8.-
   Isohexadecanoyllipoteichoic acid (n=24), linked, unsubstituted + 24 UDP-N-acetyl-alpha-D-glucosamine(2-) <=> 24 H+ + Isohexadecanoyllipoteichoic acid (n=24), linked, N-acetyl-D-glucosamine + 24 UDP  (cytosol)
   Genes: B703_RS0107355

68. UDP-N-acetylenolpyruvoylglucosamine reductase, EC 1.1.1.158
   H+ + NADPH + UDP-N-acetyl-3-O-(1-carboxyvinyl)-D-glucosamine => NADP+ + UDP-N-acetylmuramate  (cytosol)
   Genes: B703_RS0107310

69. UDP-N-acetylmuramoyl-L-alanine synthetase, EC 6.3.2.8
   L-alanine + ATP + UDP-N-acetylmuramate => ADP + H+ + phosphate + UDP-N-acetylmuramoyl-L-alanine  (cytosol)
   Genes: B703_RS0100750

70. UDP-N-acetylmuramoyl-L-alanyl-D-glutamate synthetase, EC 6.3.2.9
   ATP + D-Glutamate + UDP-N-acetylmuramoyl-L-alanine => ADP + H+ + phosphate + UDP-N-acetylmuramoyl-L-alanyl-D-glutamate  (cytosol)
   Genes: B703_RS0100260

71. UDP-N-acetylmuramoyl-L-alanyl-D-glutamyl-meso-2,6-diaminopimelate synthetase, EC 6.3.2.13
   meso-2,6-Diaminoheptanedioate + ATP + UDP-N-acetylmuramoyl-L-alanyl-D-glutamate => ADP + H+ + phosphate + UDP-N-acetylmuramoyl-L-alanyl-D-gamma-glutamyl-meso-2,6-diaminopimelate  (cytosol)

72. UDP-N-acetylmuramoyl-L-alanyl-D-glutamyl-meso-2,6-diaminopimeloyl-D-alanyl-D-alanine synthetase, EC 6.3.2.15
   D-Alanyl-D-alanine + ATP + UDP-N-acetylmuramoyl-L-alanyl-D-gamma-glutamyl-meso-2,6-diaminopimelate => ADP + H+ + phosphate + UDP-N-acetylmuramoyl-L-alanyl-D-glutamyl-meso-2,6-diaminopimeloyl-D-alanyl-D-alanine  (cytosol)

73. Undecaprenyl diphosphate synthase, EC 2.5.1.31
   Farnesyl diphosphate + 8 Isopentenyl diphosphate => 8 Diphosphate + Undecaprenyl diphosphate  (cytosol)
   Genes: B703_RS0100660

74. URFGTT, EC 2.1.1.-
   2-Octaprenyl-6-methoxy-1,4-benzoquinone + S-Adenosyl-L-methionine => 2-Octaprenyl-3-methyl-6-methoxy-1,4-benzoquinone + S-Adenosyl-L-homocysteine + H+  (cytosol)
   Genes: 1221451.3.2205_13.peg

Subsystem: Cell wall biosynthesis